. (ModelSEED/MicrobiomeNotebooks): Butanoate metabolism
Organism: Ruminococcus flavefaciens
4 reactions and 6 genes.
The model file names no subsystems; reactions are grouped by the subsystem or pathway that their identifiers have in BiGG, VMH, KEGG or MetaCyc, so a group may be only a fragment of its pathway.

1. rxn02527 (rxn02527_c0), EC 1.1.1.-
   NADH + H+ + Butanal -> NAD + n-Butanol  (cytosol)
   Genes: KAAOMA_02950

2. Acetoacetate:CoA ligase (AMP-forming) (rxn00988_c0), EC 6.2.1.16
   ATP + CoA + Acetoacetate -> PPi + AMP + H+ + Acetoacetyl-CoA  (cytosol)
   Genes: KAAOMA_08975 or KAAOMA_12565 or KAAOMA_12580 or KAAOMA_12955 or KAAOMA_17345

3. (E)-Glutaconate CoA-transferase (rxn02810_c0), EC 2.8.3.12
   Acetyl-CoA + H+ + 2-Hydroxyglutarate -> Acetate + 2-Hydroxyglutaryl-CoA  (cytosol)

4. rxn02768 (rxn02768_c0), EC 4.2.1.-, 4.2.1.167
   2-Hydroxyglutaryl-CoA -> Glutaconyl-1-CoA + H2O  (cytosol)

Genes: KAAOMA_02950, KAAOMA_08975, KAAOMA_12565, KAAOMA_12580, KAAOMA_12955, KAAOMA_17345